A KEGG organism pathway
Organism: Klebsiella sp. PCX (Prokaryotes > Bacteria > Enterobacteria > Klebsiella)
Genes are placed on KEGG's reference pathway by orthology. The organism may not use every step.
Only part of this genome's gene assignments is listed here.

[Reaction sequence 1 (genes listed for only part of it)]
1) D-Glyceraldehyde 3-phosphate + Pyruvate <=> 1-Deoxy-D-xylulose 5-phosphate. Pyruvate + D-Glyceraldehyde 3-phosphate <=> 1-Deoxy-D-xylulose 5-phosphate + CO2 (R05636, EC 2.2.1.7). Catalysed by 1-deoxy-D-xylulose-5-phosphate synthase: dxs (GQR96_05365).
2) 1-Deoxy-D-xylulose 5-phosphate => 2-C-Methyl-D-erythritol 4-phosphate. 2-C-Methyl-D-erythritol 4-phosphate + NADP+ <=> 1-Deoxy-D-xylulose 5-phosphate + NADPH + H+ (R05688, EC 1.1.1.267). Catalysed by 1-deoxy-D-xylulose-5-phosphate reductoisomerase: ispC (GQR96_04415).
3) 2-C-Methyl-D-erythritol 4-phosphate => 4-(Cytidine 5'-diphospho)-2-C-methyl-D-erythritol. Reaction R05633.
4) 4-(Cytidine 5'-diphospho)-2-C-methyl-D-erythritol => 2-Phospho-4-(cytidine 5'-diphospho)-2-C-methyl-D-erythritol. 4-(Cytidine 5'-diphospho)-2-C-methyl-D-erythritol + ATP <=> 2-Phospho-4-(cytidine 5'-diphospho)-2-C-methyl-D-erythritol + ADP (R05634, EC 2.7.1.148). Catalysed by 4-diphosphocytidyl-2-C-methyl-D-erythritol kinase: ispE (GQR96_14805).
5) 2-Phospho-4-(cytidine 5'-diphospho)-2-C-methyl-D-erythritol => 2-C-Methyl-D-erythritol 2,4-cyclodiphosphate. 2-Phospho-4-(cytidine 5'-diphospho)-2-C-methyl-D-erythritol <=> 2-C-Methyl-D-erythritol 2,4-cyclodiphosphate + CMP (R05637, EC 4.6.1.12). Catalysed by 2-C-methyl-D-erythritol 2,4-cyclodiphosphate synthase: ispF (GQR96_19395).
6) 2-C-Methyl-D-erythritol 2,4-cyclodiphosphate => 1-Hydroxy-2-methyl-2-butenyl 4-diphosphate. 2-C-Methyl-D-erythritol 2,4-cyclodiphosphate + 2 Reduced ferredoxin <=> 1-Hydroxy-2-methyl-2-butenyl 4-diphosphate + H2O + 2 Oxidized ferredoxin (R08689, EC 1.17.7.1). Catalysed by (E)-4-hydroxy-3-methylbut-2-enyl-diphosphate synthase: ispG (GQR96_18160). Alternatively: 1-Hydroxy-2-methyl-2-butenyl 4-diphosphate + H2O + Oxidized flavodoxin <=> 2-C-Methyl-D-erythritol 2,4-cyclodiphosphate + Reduced flavodoxin (R10859, EC 1.17.7.3). Catalysed by (E)-4-hydroxy-3-methylbut-2-enyl-diphosphate synthase: ispG.
7) 1-Hydroxy-2-methyl-2-butenyl 4-diphosphate => Isopentenyl diphosphate. 1-Hydroxy-2-methyl-2-butenyl 4-diphosphate + 2 Reduced ferredoxin + 2 H+ <=> Isopentenyl diphosphate + 2 Oxidized ferredoxin + H2O (R05884, EC 1.17.7.4). Catalysed by 4-hydroxy-3-methylbut-2-en-1-yl diphosphate reductase: ispH (GQR96_03580).
8) Isopentenyl diphosphate <=> Dimethylallyl diphosphate (R01123, EC 5.3.3.2). Catalysed by isopentenyl-diphosphate Delta-isomerase: idi (GQR96_20645).

[Reaction sequence 2 (genes listed for only part of it)]
1) Dimethylallyl diphosphate + Isopentenyl diphosphate => Geranyl diphosphate. Dimethylallyl diphosphate + Isopentenyl diphosphate <=> Diphosphate + Geranyl diphosphate (R01658, EC 2.5.1.1). Catalysed by farnesyl diphosphate synthase: ispA (GQR96_05370).
2) Geranyl diphosphate + Isopentenyl diphosphate => trans,trans-Farnesyl diphosphate. Geranyl diphosphate + Isopentenyl diphosphate <=> Diphosphate + trans,trans-Farnesyl diphosphate (R02003, EC 2.5.1.10). Catalysed by farnesyl diphosphate synthase: ispA.
3) trans,trans-Farnesyl diphosphate + Isopentenyl diphosphate => Geranylgeranyl diphosphate. Reaction R02061.

[Further reactions]
* 1-Hydroxy-2-methyl-2-butenyl 4-diphosphate => Dimethylallyl diphosphate. Dimethylallyl diphosphate + 2 Oxidized ferredoxin + H2O <=> 1-Hydroxy-2-methyl-2-butenyl 4-diphosphate + 2 Reduced ferredoxin + 2 H+ (R08210, EC 1.17.7.4). Catalysed by 4-hydroxy-3-methylbut-2-en-1-yl diphosphate reductase: ispH.
* trans,trans-Farnesyl diphosphate => di-trans,poly-cis-Undecaprenyl diphosphate. trans,trans-Farnesyl diphosphate + 8 Isopentenyl diphosphate <=> di-trans,poly-cis-Undecaprenyl diphosphate + 8 Diphosphate (R06447, EC 2.5.1.31). Catalysed by undecaprenyl diphosphate synthase: ispU (GQR96_04420).
* trans,trans-Farnesyl diphosphate => all-trans-Octaprenyl diphosphate. trans,trans-Farnesyl diphosphate + 5 Isopentenyl diphosphate <=> all-trans-Octaprenyl diphosphate + 5 Diphosphate (R09248, EC 2.5.1.90). Catalysed by octaprenyl-diphosphate synthase: ispB (GQR96_22030).

The pathway described above: Terpenoid backbone biosynthesis - Klebsiella sp. PCX
KEGG pathway klx00900
Class: Metabolism > Metabolism of terpenoids and polyketides

[Modules complete in this genome]
* C10-C20 isoprenoid biosynthesis, bacteria (M00364)
* C5 isoprenoid biosynthesis, non-mevalonate pathway (M00096)
